# Degradation of aromatic compounds - Paraburkholderia sp. DD10
KEGG pathway padd01220
Organism: Paraburkholderia sp. DD10 (Prokaryotes > Bacteria > Betaproteobacteria > Paraburkholderia)
Genes are placed on KEGG's reference pathway by orthology. The organism may not use every step.
Only part of this genome's gene assignments is listed here.
Class: Pathway map

Microorganisms are known to be capable of degrading diverse chemical substances including man-made chemicals in the environment that are mostly aromatic compounds. This diagram illustrates combination patterns of reaction modules for biodegradation of aromatic compounds, consisting of three main types of ring dihydroxylation modules, followed by meta- or ortho-cleavage modules, together with an optional preprocessing module for converting methyl group to carboxyl group on the aromatic ring.

Reactions:
4-Hydroxy-2-oxopentanoate => Pyruvate + Acetaldehyde. Acetaldehyde + Pyruvate <=> 4-Hydroxy-2-oxopentanoate (R00750, EC 4.1.3.39). Catalysed by 4-hydroxy 2-oxovalerate aldolase: dmpG (ACOCG7_00710).
Benzoate => (1R,6S)-1,6-Dihydroxycyclohexa-2,4-diene-1-carboxylate. Benzoate + NADH + H+ + Oxygen <=> (1R,6S)-1,6-Dihydroxycyclohexa-2,4-diene-1-carboxylate + NAD+ (R05621, EC 1.14.12.10). Catalysed by benzoate/toluate 1,2-dioxygenase subunit beta: benB (ACOCG7_22065).
Toluate => cis-1,2-Dihydroxy-4-methylcyclohexa-3,5-diene-1-carboxylate. Toluate + Oxygen + NADH + H+ <=> cis-1,2-Dihydroxy-4-methylcyclohexa-3,5-diene-1-carboxylate + NAD+ (R05290, EC 1.14.12.-). Catalysed by benzoate/toluate 1,2-dioxygenase subunit beta: benB.
o-Toluate => 1,2-Dihydroxy-6-methylcyclohexa-3,5-dienecarboxylate. o-Toluate + Oxygen + NADH + H+ <=> 1,2-Dihydroxy-6-methylcyclohexa-3,5-dienecarboxylate + NAD+ (R05428, EC 1.14.12.-). Catalysed by benzoate/toluate 1,2-dioxygenase subunit beta: benB.
m-Methylbenzoate => 1,6-Dihydroxy-5-methylcyclohexa-2,4-dienecarboxylate. m-Methylbenzoate + NADH + Oxygen + H+ <=> 1,6-Dihydroxy-5-methylcyclohexa-2,4-dienecarboxylate + NAD+ (R05665, EC 1.14.12.-). Catalysed by benzoate/toluate 1,2-dioxygenase subunit beta: benB.
(S)-5-Oxo-2,5-dihydrofuran-2-acetate <=> 2-Oxo-2,3-dihydrofuran-5-acetate (R06990, EC 5.3.3.4). Catalysed by muconolactone D-isomerase: catC (ACOCG7_22090).
Toluate => cis-1,2-Dihydroxy-4-methylcyclohexa-3,5-diene-1-carboxylate. Toluate + Oxygen + NADPH + H+ <=> cis-1,2-Dihydroxy-4-methylcyclohexa-3,5-diene-1-carboxylate + NADP+ (R05291, EC 1.14.12.-). Catalysed by benzoate/toluate 1,2-dioxygenase subunit beta: benB.
3,4-Dihydroxybenzoate => 3-Carboxy-cis,cis-muconate. 3,4-Dihydroxybenzoate + Oxygen <=> 3-Carboxy-cis,cis-muconate (R01631, EC 1.13.11.3). Catalysed by protocatechuate 3,4-dioxygenase, alpha subunit: pcaG (ACOCG7_14420); protocatechuate 3,4-dioxygenase, beta subunit: pcaH (ACOCG7_14415).
Benzoate => (1R,6S)-1,6-Dihydroxycyclohexa-2,4-diene-1-carboxylate. Benzoate + NADPH + H+ + Oxygen <=> (1R,6S)-1,6-Dihydroxycyclohexa-2,4-diene-1-carboxylate + NADP+ (R05622, EC 1.14.12.10). Catalysed by benzoate/toluate 1,2-dioxygenase subunit beta: benB.
2-Fluorobenzoate => 6-Fluorocyclohexadiene-cis,cis-1,2-diol-1-carboxylate. 2-Fluorobenzoate + NADH + H+ + Oxygen <=> 6-Fluorocyclohexadiene-cis,cis-1,2-diol-1-carboxylate + NAD+ (R08101, EC 1.14.12.10). Catalysed by benzoate/toluate 1,2-dioxygenase subunit beta: benB.
3-Fluorobenzoate => 5-Fluorocyclohexadiene-cis,cis-1,2-diol-1-carboxylate. 3-Fluorobenzoate + NADH + H+ + Oxygen <=> 5-Fluorocyclohexadiene-cis,cis-1,2-diol-1-carboxylate + NAD+ (R08109, EC 1.14.12.10). Catalysed by benzoate/toluate 1,2-dioxygenase subunit beta: benB.
4-Fluorobenzoate => 4-Fluorocyclohexadiene-cis,cis-1,2-diol-1-carboxylate. 4-Fluorobenzoate + NADH + H+ + Oxygen <=> 4-Fluorocyclohexadiene-cis,cis-1,2-diol-1-carboxylate + NAD+ (R08110, EC 1.14.12.10). Catalysed by benzoate/toluate 1,2-dioxygenase subunit beta: benB.
